Pathway: Sphingolipid metabolism - Xanthomonas hortorum
KEGG pathway xhr00600
Organism: Xanthomonas hortorum (Prokaryotes > Bacteria > other Gammaproteobacteria > Xanthomonas)
Genes are placed on KEGG's reference pathway by orthology. The organism may not use every step.
Class: Metabolism > Lipid metabolism

## Reactions
Glucosylceramide => N-Acylsphingosine. Glucosylceramide + H2O <=> D-Glucose + N-Acylsphingosine (R01498, EC 3.2.1.45). Catalysed by glucosylceramidase: XJ27_09305.
Lactosylceramide => Glucosylceramide. Lactosylceramide + H2O <=> Glucosylceramide + D-Galactose (R03355, EC 3.2.1.23). Catalysed by beta-galactosidase: XJ27_08555, XJ27_14905, XJ27_19645.
Gangliotriaosylceramide-II3 sulfate => Lactosylceramide sulfate. Gangliotriaosylceramide-II3 sulfate + H2O <=> Lactosylceramide sulfate + N-Acetyl-D-galactosamine (R12963, EC 3.2.1.52). Catalysed by hexosaminidase: XJ27_21815.
Globoside => alpha-D-Galactosyl-(1->4)-beta-D-galactosyl-(1->4)-beta-D-glucosyl-(1<->1)-ceramide. alpha-D-Galactosyl-(1->4)-beta-D-galactosyl-(1->4)-beta-D-glucosyl-(1<->1)-ceramide + N-Acetyl-D-galactosamine <=> Globoside + H2O (R04184, EC 3.2.1.52). Catalysed by hexosaminidase: XJ27_21815.
N-Acetyl-D-galactosaminyl-(N-acetylneuraminyl)-D-galactosyl-D-glucosylceramide => GM3. N-Acetyl-D-galactosaminyl-(N-acetylneuraminyl)-D-galactosyl-D-glucosylceramide + H2O <=> GM3 + N-Acetyl-D-galactosamine (R04586, EC 3.2.1.52). Catalysed by hexosaminidase: XJ27_21815.
GA2 => Lactosylceramide. GA2 + H2O <=> Lactosylceramide + N-Acetyl-D-galactosamine (R03492, EC 3.2.1.52). Catalysed by hexosaminidase: XJ27_21815.
D-Glucosylsphingosine => Sphingosine. D-Glucosylsphingosine + H2O <=> D-Glucose + Sphingosine (R13178, EC 3.2.1.45). Catalysed by glucosylceramidase: XJ27_09305.
